A KEGG organism pathway
Organism: Haloquadratum walsbyi DSM 16790 (Prokaryotes > Archaea > Methanobacteriota > Haloquadratum)
Derived from the reference map by orthology, which does not show that the pathway is active here.

## Reaction sequence 1
Step 1: Chorismate => Anthranilate. Chorismate + Ammonia <=> Anthranilate + Pyruvate + H2O (R00985, EC 4.1.3.27). Catalysed by anthranilate synthase component I: pabB (HQ_1784A), trpE (HQ_3167A); anthranilate synthase component II: pabA (HQ_1783A), trpG (HQ_3166A). Alternatively: Chorismate + L-Glutamine <=> Anthranilate + Pyruvate + L-Glutamate (R00986, EC 4.1.3.27). Catalysed by anthranilate synthase component I: pabB, trpE; anthranilate synthase component II: pabA, trpG.
Step 2: Anthranilate <=> N-(5-Phospho-D-ribosyl)anthranilate. N-(5-Phospho-D-ribosyl)anthranilate + Diphosphate <=> Anthranilate + 5-Phospho-alpha-D-ribose 1-diphosphate (R01073, EC 2.4.2.18). Catalysed by anthranilate phosphoribosyltransferase: trpD2 (HQ_3122A), trpD1 (HQ_3169A).
Step 3: N-(5-Phospho-D-ribosyl)anthranilate <=> 1-(2-Carboxyphenylamino)-1-deoxy-D-ribulose 5-phosphate (R03509, EC 5.3.1.24). Catalysed by phosphoribosylanthranilate isomerase: trpF (HQ_3168A).
Step 4: 1-(2-Carboxyphenylamino)-1-deoxy-D-ribulose 5-phosphate <=> Indoleglycerol phosphate. 1-(2-Carboxyphenylamino)-1-deoxy-D-ribulose 5-phosphate <=> Indoleglycerol phosphate + CO2 + H2O (R03508, EC 4.1.1.48). Catalysed by indole-3-glycerol phosphate synthase: trpC (HQ_1159A).
Step 5: Indoleglycerol phosphate <=> L-Tryptophan. L-Serine + Indoleglycerol phosphate <=> L-Tryptophan + D-Glyceraldehyde 3-phosphate + H2O (R02722, EC 4.2.1.20). Catalysed by tryptophan synthase alpha chain: trpA (HQ_1157A); tryptophan synthase beta chain: trpB (HQ_1158A).

## Reaction sequence 2 (genes listed for only part of it)
Step 1: Phosphoenolpyruvate + D-Erythrose 4-phosphate => 2-Dehydro-3-deoxy-D-arabino-heptonate 7-phosphate. Reaction R01826. No gene is listed for this step.
Step 2: 2-Dehydro-3-deoxy-D-arabino-heptonate 7-phosphate => 3-Dehydroquinate. Reaction R03083. No gene is listed for this step.
Step 3: 3-Dehydroquinate <=> 3-Dehydroshikimate. 3-Dehydroquinate <=> 3-Dehydroshikimate + H2O (R03084, EC 4.2.1.10). Catalysed by 3-dehydroquinate dehydratase I: aroD (HQ_1154A).
Step 4: 3-Dehydroshikimate <=> Shikimate. Shikimate + NADP+ <=> 3-Dehydroshikimate + NADPH + H+ (R02413, EC 1.1.1.25). Catalysed by shikimate dehydrogenase: aroE (HQ_1245A).
Step 5: Shikimate => Shikimate 3-phosphate. ATP + Shikimate <=> ADP + Shikimate 3-phosphate (R02412, EC 2.7.1.71). Catalysed by shikimate kinase: aroK (HQ_2762A).
Step 6: Shikimate 3-phosphate <=> 5-O-(1-Carboxyvinyl)-3-phosphoshikimate. Phosphoenolpyruvate + Shikimate 3-phosphate <=> Orthophosphate + 5-O-(1-Carboxyvinyl)-3-phosphoshikimate (R03460, EC 2.5.1.19). Catalysed by 3-phosphoshikimate 1-carboxyvinyltransferase: aroA (HQ_3358A).
Step 7: 5-O-(1-Carboxyvinyl)-3-phosphoshikimate => Chorismate. 5-O-(1-Carboxyvinyl)-3-phosphoshikimate <=> Chorismate + Orthophosphate (R01714, EC 4.2.3.5). Catalysed by chorismate synthase: aroC (HQ_3357A).

## Reaction sequence 3
Step 1: Chorismate <=> Prephenate (R01715, EC 5.4.99.5). Catalysed by chorismate mutase: aroQ (HQ_2763A).
Step 2: Prephenate => Phenylpyruvate. Prephenate <=> Phenylpyruvate + H2O + CO2 (R01373, EC 4.2.1.51). Catalysed by prephenate dehydratase: pheA (HQ_1385A).
Step 3: Phenylpyruvate <=> L-Phenylalanine. L-Phenylalanine + 2-Oxoglutarate <=> Phenylpyruvate + L-Glutamate (R00694, EC 2.6.1.1, 2.6.1.9). Catalysed by aspartate aminotransferase: aspC2 (HQ_1632A), aspC4 (HQ_2629A); histidinol-phosphate aminotransferase: hisC (HQ_3364A).

## Reaction sequence 4
Step 1: Chorismate <=> Prephenate. Reaction R01715 (aroQ), as in step 1 of reaction sequence 3.
Step 2: Prephenate <=> 3-(4-Hydroxyphenyl)pyruvate. Prephenate + NAD+ <=> 3-(4-Hydroxyphenyl)pyruvate + CO2 + NADH + H+ (R01728, EC 1.3.1.12). Catalysed by prephenate dehydrogenase: tyrA (HQ_3352A).
Step 3: 3-(4-Hydroxyphenyl)pyruvate <=> L-Tyrosine. L-Tyrosine + 2-Oxoglutarate <=> 3-(4-Hydroxyphenyl)pyruvate + L-Glutamate (R00734, EC 2.6.1.1, 2.6.1.9). Catalysed by aspartate aminotransferase: aspC2, aspC4; histidinol-phosphate aminotransferase: hisC.

## Further reactions
- L-Arogenate => L-Phenylalanine. L-Arogenate <=> L-Phenylalanine + H2O + CO2 (R00691, EC 4.2.1.51). Catalysed by prephenate dehydratase: pheA.
- Indoleglycerol phosphate <=> Indole. Indoleglycerol phosphate <=> Indole + D-Glyceraldehyde 3-phosphate (R02340, EC 4.2.1.20). Catalysed by tryptophan synthase alpha chain: trpA; tryptophan synthase beta chain: trpB.
- Indole => L-Tryptophan. L-Serine + Indole <=> L-Tryptophan + H2O (R00674, EC 4.2.1.20). Catalysed by tryptophan synthase alpha chain: trpA; tryptophan synthase beta chain: trpB.
- 6-Deoxy-5-ketofructose 1-phosphate + L-Aspartate 4-semialdehyde => 2-Amino-3,7-dideoxy-D-threo-hept-6-ulosonic acid. L-Aspartate 4-semialdehyde + 6-Deoxy-5-ketofructose 1-phosphate <=> 2-Amino-3,7-dideoxy-D-threo-hept-6-ulosonic acid + Hydroxypyruvaldehyde phosphate (R08568, EC 2.2.1.10). Catalysed by fructose-bisphosphate aldolase / 2-amino-3,7-dideoxy-D-threo-hept-6-ulosonate synthase: fba2 (HQ_1156A).
- 2-Amino-3,7-dideoxy-D-threo-hept-6-ulosonic acid => 3-Dehydroquinate. 2-Amino-3,7-dideoxy-D-threo-hept-6-ulosonic acid + H2O + NAD+ <=> 3-Dehydroquinate + Ammonia + NADH + H+ (R08569, EC 1.4.1.24). Catalysed by 3-dehydroquinate synthase II: aroB (HQ_1155A).

The pathway described above: Phenylalanine, tyrosine and tryptophan biosynthesis - Haloquadratum walsbyi DSM 16790
KEGG pathway hwa00400
Class: Metabolism > Amino acid metabolism

## Modules complete in this genome
- Tryptophan biosynthesis, chorismate => tryptophan (M00023)
